One subsystem of 154288.0 (lanl/friendlyNets), a genome-scale metabolic model of Turicibacter sanguinis: 12 reactions and 14 genes.
The model file names no subsystems; reactions are grouped by the subsystem or pathway that their identifiers have in BiGG, VMH, KEGG or MetaCyc, so a group may be only a fragment of its pathway.

reaction | equation | compartment | EC | gene rule | PMID
ATP:L-aspartate 4-phosphotransferase | ATP + L-Aspartate <-> 4-Phospho-L-aspartate + ADP | cytosol | 2.7.2.4 | QJS19170.1 or QJS20149.1 | -
L-Aspartate-4-semialdehyde:NADP+ oxidoreductase (phosphorylating) | NADPH + H+ + 4-Phospho-L-aspartate -> NADP + Phosphate + L-Aspartate4-semialdehyde | cytosol | 1.2.1.11 | QJS19171.1 or QJS20150.1 | -
ATP:(R)-glycerate 3-phosphotransferase | Glycerate + ATP -> 3-Phosphoglycerate + ADP + H+ | cytosol | 2.7.1.31 | QJS19628.1 or QJS19368.1 | -
L-threonine ammonia-lyase (2-oxobutanoate-forming) | L-Threonine -> 2-Oxobutyrate + NH3 | cytosol | 4.3.1.19 | QJS18732.1 | -
O-phospho-L-serine phosphohydrolase | phosphoserine + H2O -> Phosphate + L-Serine | cytosol | 3.1.3.3 | QJS18193.1 | -
L-serine ammonia-lyase | L-Serine -> NH3 + Pyruvate | cytosol | 4.2.1.13, 4.3.1.17, 4.3.1.19 | (QJS18255.1 and QJS18255.1) or QJS18732.1 | -
5,10-Methylenetetrahydrofolate:glycine hydroxymethyltransferase | 5-10-Methylenetetrahydrofolate + H2O + Glycine <-> Tetrahydrofolate + L-Serine | cytosol | 2.1.2.1 | QJS18694.1 | -
L-serine hydro-lyase (adding homocysteine; L-cystathionine-forming) | L-Serine + Homocysteine -> (2R)-2-azaniumyl-4-{[(2R)-2-azaniumyl-2-carboxylatoethyl]sulfanyl}butanoate + H2O | cytosol | 4.2.1.22 | - | -
CYSTAGLY-RXN | H2O + (2R)-2-azaniumyl-4-{[(2R)-2-azaniumyl-2-carboxylatoethyl]sulfanyl}butanoate -> NH3 + L-Cysteine + 2-Oxobutyrate | cytosol | - | - | -
L-threonine acetaldehyde-lyase (glycine-forming) | L-Threonine <-> Glycine + Acetaldehyde | cytosol | 4.1.2.5 | QJS19805.1 or QJS19301.1 | -
L-Allothreonine acetaldehyde-lyase | L-Allothreonine <-> Glycine + Acetaldehyde | cytosol | 4.1.2.48, 4.1.2.49, 4.1.2.5 | QJS19805.1 or QJS19301.1 | -
choline dehydrogenase | NAD + Choline <-> Betaine aldehyde + NADH + H+ | cytosol | 1.1.1.1 | QJS18429.1 or QJS19512.1 | -

Genes: QJS18255.1, QJS18732.1, QJS19170.1, QJS20149.1, QJS19628.1, QJS19368.1, QJS18694.1, QJS19171.1, QJS20150.1, QJS18193.1, QJS19805.1, QJS19301.1, QJS18429.1, QJS19512.1

Subsystem: Glycine, serine and threonine metabolism